icosapentaenoate biosynthesis II (6-desaturase, mammals) in Brevundimonas naejangsanensis
Subsystem of Brevundimonas-naejangsanensis (paromita98/RECONSTRUCTION-OF-GENOME-SCALE-METABOLIC-MODEL), a genome-scale metabolic model of Brevundimonas naejangsanensis. It holds 33 reactions.

1. Butanoate:CoA ligase (AMP-forming), EC 6.2.1.3
   ATP + CoA + Butyrate => PPi + H+ + AMP + Butyryl-CoA  (cytosol)
   KEGG R01176; MetaNetX MNXR106852

2. Palmitate:CoA ligase (AMP-forming), EC 6.2.1.3
   ATP + CoA + Palmitate => PPi + H+ + AMP + Palmitoyl-CoA  (cytosol)
   KEGG R01280; MetaNetX MNXR99153

3. FACOAL140(ISO), EC 6.2.1.3
   ATP + CoA + fa1 => PPi + AMP + fa1coa  (cytosol)

4. FACOAL150(anteiso), EC 6.2.1.3
   ATP + CoA + fa4 => PPi + AMP + fa4coa  (cytosol)

5. FACOAL150(ISO), EC 6.2.1.3
   ATP + CoA + fa3 => PPi + AMP + fa3coa  (cytosol)

6. FACOAL160(ISO), EC 6.2.1.3
   ATP + CoA + fa6 => PPi + AMP + fa6coa  (cytosol)

7. FACOAL170(anteiso), EC 6.2.1.3
   ATP + CoA + fa12 => PPi + AMP + fa12coa  (cytosol)

8. FACOAL170(ISO), EC 6.2.1.3
   ATP + CoA + fa11 => PPi + AMP + fa11coa  (cytosol)

9. acyl-coenzyme A ligase, EC 6.2.1.3
   ATP + CoA + Myristic acid => PPi + H+ + AMP + Myristoyl-CoA  (cytosol)

10. fatty-acid-CoA ligase (decanoate transport via vectoral Co-A coupling), EC 6.2.1.3
   ATP [cytosol] + CoA [cytosol] + H+ [extracellular space] + Decanoate [extracellular space] => PPi [cytosol] + 2 H+ [cytosol] + AMP [cytosol] + Decanoyl-CoA [cytosol]

11. fatty-acid-CoA ligase (dodecanoate transport via vectoral Co-A coupling), EC 6.2.1.3
   ATP [cytosol] + CoA [cytosol] + H+ [extracellular space] + ddca [extracellular space] => PPi [cytosol] + 2 H+ [cytosol] + AMP [cytosol] + Lauroyl-CoA [cytosol]

12. fatty-acid-CoA ligase (tetradecanoate transport via vectoral Co-A coupling), EC 6.2.1.3
   ATP [cytosol] + CoA [cytosol] + H+ [extracellular space] + Myristic acid [extracellular space] => PPi [cytosol] + 2 H+ [cytosol] + AMP [cytosol] + Myristoyl-CoA [cytosol]

13. fatty-acid-CoA ligase (tetradecenoate transport via vectoral Co-A coupling), EC 6.2.1.3
   ATP [cytosol] + CoA [cytosol] + H+ [extracellular space] + tetradecenoate [extracellular space] => PPi [cytosol] + H+ [cytosol] + AMP [cytosol] + Tetradecenoyl-CoA [cytosol]

14. fatty-acid-CoA ligase (hexadecanoate transport via vectoral Co-A coupling), EC 6.2.1.3
   ATP [cytosol] + CoA [cytosol] + H+ [extracellular space] + Palmitate [extracellular space] => PPi [cytosol] + 2 H+ [cytosol] + AMP [cytosol] + Palmitoyl-CoA [cytosol]

15. fatty-acid-CoA ligase (hexadecenoate transport via vectoral Co-A coupling), EC 6.2.1.3
   ATP [cytosol] + CoA [cytosol] + H+ [extracellular space] + hexadecenoate [extracellular space] => PPi [cytosol] + H+ [cytosol] + AMP [cytosol] + Hexadecenoyl-CoA [cytosol]

16. fatty-acid-CoA ligase (octadecanoate transport via vectoral Co-A coupling), EC 6.2.1.3
   ATP [cytosol] + CoA [cytosol] + H+ [extracellular space] + ocdca [extracellular space] => PPi [cytosol] + 2 H+ [cytosol] + AMP [cytosol] + strcoa [cytosol]

17. fatty-acid-CoA ligase (octadecenoate transport via vectoral Co-A coupling), EC 6.2.1.3
   ATP [cytosol] + CoA [cytosol] + H+ [extracellular space] + octadecenoate [extracellular space] => PPi [cytosol] + H+ [cytosol] + AMP [cytosol] + Octadecenoyl-CoA [cytosol]

18. fatty-acid-CoA ligase (hexanoate transport via vectoral Co-A coupling), EC 6.2.1.3
   ATP [cytosol] + CoA [cytosol] + H+ [extracellular space] + Hexanoate [extracellular space] => PPi [cytosol] + 2 H+ [cytosol] + AMP [cytosol] + Hexanoyl-CoA [cytosol]

19. fatty-acid-CoA ligase (octanoate transport via vectoral Co-A coupling), EC 6.2.1.3
   ATP [cytosol] + CoA [cytosol] + H+ [extracellular space] + octanoate [extracellular space] => PPi [cytosol] + 2 H+ [cytosol] + AMP [cytosol] + Octanoyl-CoA [cytosol]

20. octanoyl-CoA ligase, EC 6.2.1.3
   ATP + CoA + octanoate => PPi + H+ + AMP + Octanoyl-CoA  (cytosol)
   MetaNetX MNXR99205

21. fatty-acid--CoA ligase (octadecynoate), EC 6.2.1.3
   ATP + CoA + octadecynoate => PPi + AMP + Octadecynoyl-CoA  (cytosol)

22. acyl-coenzyme A ligase, EC 6.2.1.3
   ATP + CoA + ocdca => PPi + H+ + AMP + strcoa  (cytosol)
   MetaNetX MNXR99164

23. acyl-coenzyme A ligase, EC 6.2.1.3
   ATP + CoA + ddca => PPi + H+ + AMP + Lauroyl-CoA  (cytosol)
   MetaNetX MNXR120051

24. fatty-acid--CoA ligase (decanoate), peroxisomal, EC 6.2.1.3
   ATP + CoA + Decanoate => PPi + H+ + AMP + Decanoyl-CoA  (cytosol)
   MetaNetX MNXR118203

25. fatty-acid--CoA ligase (Iso-C16:1), EC 6.2.1.3
   ATP + CoA + Fatty acid (Iso-C16:1) <=> PPi + H+ + AMP + Iso-C16:1 CoA  (cytosol)

26. fatty-acid--CoA ligase (anteiso-C17:1), EC 6.2.1.3
   ATP + CoA + Fatty acid (Anteiso-C17:1) <=> PPi + H+ + AMP + Anteiso-C17:1 CoA  (cytosol)

27. fatty-acid--CoA ligase (Iso-C17:1), EC 6.2.1.3
   ATP + CoA + Fatty acid (Iso-C17:1) <=> PPi + H+ + AMP + Iso-C17:1 CoA  (cytosol)

28. fatty-acid--CoA ligase (Iso-C14:0), EC 6.2.1.3
   ATP + CoA + fa1 => PPi + AMP + Iso-C14:0 CoA  (cytosol)

29. fatty-acid--CoA ligase (anteiso-C15:0), EC 6.2.1.3
   ATP + CoA + fa4 => PPi + AMP + Anteiso-C15:0 CoA  (cytosol)

30. fatty-acid--CoA ligase (Iso-C15:0), EC 6.2.1.3
   ATP + CoA + fa3 => PPi + AMP + Iso-C15:0 CoA  (cytosol)

31. fatty-acid--CoA ligase (Iso-C16:0), EC 6.2.1.3
   ATP + CoA + fa6 => PPi + AMP + Iso-C16:0 CoA  (cytosol)

32. fatty-acid--CoA ligase (Iso-C17:0), EC 6.2.1.3
   ATP + CoA + fa11 => PPi + AMP + Iso-C17:0 CoA  (cytosol)

33. acyl coa transferase (c18:1(c9)), EC 6.2.1.3
   ATP + CoA + Oleate => PPi + H+ + AMP + cis-octadec-9-enoyl-coa  (cytosol)
   MetaNetX MNXR122919